Novobiocin biosynthesis - Aeromonas hydrophila subsp. hydrophila AL09-71
KEGG pathway ahr00401
Organism: Aeromonas hydrophila subsp. hydrophila AL09-71 (Prokaryotes > Bacteria > other Gammaproteobacteria > Aeromonas)
Genes are placed on KEGG's reference pathway by orthology. The organism may not use every step.
Class: Metabolism > Biosynthesis of other secondary metabolites

[Reactions]
- L-Tyrosine <=> 3-(4-Hydroxyphenyl)pyruvate. L-Tyrosine + 2-Oxoglutarate <=> 3-(4-Hydroxyphenyl)pyruvate + L-Glutamate (R00734, EC 2.6.1.1, 2.6.1.57, 2.6.1.9). Catalysed by aspartate aminotransferase: V428_15530; histidinol-phosphate aminotransferase: V428_12430; aromatic-amino-acid transaminase: V428_03355.
- Prephenate => 3-(4-Hydroxyphenyl)pyruvate. Prephenate + NAD+ <=> 3-(4-Hydroxyphenyl)pyruvate + CO2 + NADH + H+ (R01728, EC 1.3.1.12). Catalysed by chorismate mutase / prephenate dehydrogenase: tyrA (V428_09355).
